Path2Models BMID000000141758: Reactions with no subsystem (part 2 of 9)
Organism: Bradyrhizobium sp. (strain BTAi1 / ATCC BAA-1182)
1028 reactions and 1212 genes.

127. MNXR64122_i, EC 1.14.14.1
   5'-hydroxycotinine + H2O + an oxidized flavoprotein <-> a reduced flavoprotein + dioxygen + (-)-cotinine  (intracellular)
   Genes: MetaCyc_GJBR_268_MONOMER

128. MNXR23496_i, EC 1.14.14.1
   H2O + an oxidized flavoprotein + 3,4-dihydroxybenzaldehyde <-> a reduced flavoprotein + dioxygen + 4-hydroxybenzaldehyde  (intracellular)
   Genes: MetaCyc_GJBR_268_MONOMER

129. MNXR23379_i, EC 1.14.14.1
   hydroxyacetone + H2O + an oxidized flavoprotein <-> a reduced flavoprotein + acetone + dioxygen  (intracellular)
   Genes: MetaCyc_GJBR_268_MONOMER

130. MNXR64127_i, EC 1.14.14.1
   N'-hydroxymethyl-norcotinine + H2O + an oxidized flavoprotein <-> a reduced flavoprotein + dioxygen + (-)-cotinine  (intracellular)
   Genes: MetaCyc_GJBR_268_MONOMER

131. MNXR21195_i, EC 1.14.14.1
   H2O + an oxidized flavoprotein + formaldehyde + N-acetylserotonin <-> melatonin + a reduced flavoprotein + dioxygen  (intracellular)
   Genes: MetaCyc_GJBR_268_MONOMER

132. MNXR64120_i, EC 1.14.14.1
   H2O + an oxidized flavoprotein + trans-3-hydroxycotinine <-> a reduced flavoprotein + dioxygen + (-)-cotinine  (intracellular)
   Genes: MetaCyc_GJBR_268_MONOMER

133. MNXR24636_i, EC 1.14.14.1
   H2O + an oxidized flavoprotein + 2'-hydroxynicotine <-> (S)-nicotine + a reduced flavoprotein + dioxygen  (intracellular)
   Genes: MetaCyc_GJBR_268_MONOMER

134. MNXR64151_i, EC 2.4.1.17
   UDP + nicotine-glucuronide <-> (S)-nicotine + UDP-alpha-D-glucuronate(3-)  (intracellular)
   Genes: MetaCyc_GJBR_3929_MONOMER

135. MNXR12304_i, EC 1.14.13.8
   nicotine N(1')-oxide + H2O + NADP(+) <-> (S)-nicotine + dioxygen + NADPH  (intracellular)
   Genes: MetaCyc_GJBR_621_MONOMER or MetaCyc_GJBR_5441_MONOMER or MetaCyc_GJBR_6023_MONOMER

136. MNXR24689_i, EC 1.14.14.1
   (S)-nicotine + a reduced flavoprotein <-> nicotine-Δ1'5'-iminium ion + an oxidized flavoprotein  (intracellular)
   Genes: MetaCyc_GJBR_268_MONOMER

137. MNXR64130_i, EC 1.14.14.1
   hydroxybupropion + H2O + an oxidized flavoprotein <-> a reduced flavoprotein + dioxygen + bupropion  (intracellular)
   Genes: MetaCyc_GJBR_268_MONOMER

138. MNXR62772_i, EC 1.14.14.1
   D-mannopyranose + H2O + an oxidized flavoprotein <-> a reduced flavoprotein + 1,5-anhydro-D-mannitol + dioxygen  (intracellular)
   Genes: MetaCyc_GJBR_268_MONOMER

139. 1,5-anhydro-D-mannitol:NADP+ oxidoreductase, EC 1.1.1.292
   H(+) + 1,5-anhydro-D-fructose + NADPH <-> 1,5-anhydro-D-mannitol + NADP(+)  (intracellular)

140. MNXR1262_i
   H(+) + cobalt-precorrin-6A + NADPH <-> cobalt-precorrin-6B + NADP(+)  (intracellular)

141. MNXR17541_i, EC 2.1.1.-
   H(+) + S-adenosyl-L-homocysteine + cobalt-precorrin-7 <-> S-adenosyl-L-methionine + cobalt-precorrin-6B  (intracellular)
   Genes: MetaCyc_GJBR_2996_MONOMER

142. MNXR37815_i, EC 2.1.1.151
   H(+) + S-adenosyl-L-homocysteine + cobalt-precorrin-3 <-> S-adenosyl-L-methionine + cobalt-precorrin-2  (intracellular)
   Genes: MetaCyc_GJBR_2993_MONOMER

143. MNXR63613_i, EC 4.99.1.3
   4 H(+) + cobalt-precorrin-2 <-> precorrin-2(7-) + Co(2+)  (intracellular)

144. MNXR6043_i, EC 2.1.1.107
   S-adenosyl-L-homocysteine + precorrin-2(7-) <-> S-adenosyl-L-methionine + precorrin-1(8-)  (intracellular)
   Genes: MetaCyc_GJBR_6700_MONOMER

145. S-adenosyl-L-methionine:uroporphyrinogen-III C-methyltransferase, EC 2.1.1.107
   H(+) + S-adenosyl-L-homocysteine + precorrin-1(8-) <-> S-adenosyl-L-methionine + uroporphyrinogen III(8-)  (intracellular)
   Genes: MetaCyc_GJBR_6700_MONOMER

146. S-Adenosyl-L-methionine:histone-L-lysine N6-methyltransferase, EC 2.1.1.43
   H(+) + histone N6-methyl-L-lysine + S-adenosyl-L-homocysteine <-> S-adenosyl-L-methionine + histone-L-lysine  (intracellular)
   Genes: MetaCyc_GJBR_5233_MONOMER

147. MNXR57578_i, EC 4.1.99.19
   2 H(+) + 2-iminoacetate + 5'-deoxyadenosine + L-methionine zwitterion + 4-methylphenol + an oxidized electron acceptor <-> S-adenosyl-L-methionine + AH2 + L-tyrosine zwitterion  (intracellular)

148. succinate:acceptor oxidoreductase, EC 1.3.99.1
   AH2 + fumarate(2-) <-> succinate(2-) + an oxidized electron acceptor  (intracellular)
   Genes: BBta_0228 or BBta_0229 or BBta_0230 or BBta_0231 or BBta_5986 or MetaCyc_GJBR_2413_MONOMER or MetaCyc_GJBR_4025_MONOMER or MetaCyc_GJBR_4471_MONOMER or MetaCyc_GJBR_4663_MONOMER or MetaCyc_GJBR_4675_MONOMER or MetaCyc_GJBR_5732_MONOMER

149. ammonia monooxygenase, EC 1.14.99.39
   H2O + hydroxylamine + an oxidized electron acceptor <-> NH4(+) + AH2 + dioxygen  (intracellular)

150. MNXR62038_i, EC 1.1.99.-
   chloroacetaldehyde + AH2 <-> 2-chloroethanol + an oxidized electron acceptor  (intracellular)
   Genes: MetaCyc_GJBR_5714_MONOMER

151. L-sorbose:acceptor 1-oxidoreductase, EC 1.1.99.32
   AH2 + L-xylo-hexos-2-ulose <-> L-sorbopyranose + an oxidized electron acceptor  (intracellular)
   Genes: MetaCyc_GJBR_1167_MONOMER

152. D-Sorbitol:(acceptor) 1-oxidoreductase, EC 1.1.99.21
   AH2 + L-sorbopyranose <-> D-glucitol + an oxidized electron acceptor  (intracellular)
   Genes: MetaCyc_GJBR_2317_MONOMER

153. MNXR58298_i, EC 1.2.99.2
   H2O + carbon monoxide + an oxidized electron acceptor <-> CO(2) + AH2  (intracellular)
   Genes: MetaCyc_GJBR_551_MONOMER or MetaCyc_GJBR_553_MONOMER or MetaCyc_GJBR_838_MONOMER or MetaCyc_GJBR_1676_MONOMER or MetaCyc_GJBR_1677_MONOMER or MetaCyc_GJBR_1678_MONOMER or MetaCyc_GJBR_1829_MONOMER or MetaCyc_GJBR_1831_MONOMER or MetaCyc_GJBR_2507_MONOMER or MetaCyc_GJBR_2508_MONOMER or MetaCyc_GJBR_2509_MONOMER or MetaCyc_GJBR_3554_MONOMER or MetaCyc_GJBR_3555_MONOMER or MetaCyc_GJBR_5088_MONOMER or MetaCyc_GJBR_5089_MONOMER

154. hydrogen:(acceptor) oxidoreductase, EC 1.12.1.2, 1.12.2.1, 1.12.99.6
   AH2 <-> an oxidized electron acceptor + H2  (intracellular)
   Genes: MetaCyc_GJBR_447_MONOMER or MetaCyc_GJBR_465_MONOMER or MetaCyc_GJBR_446_MONOMER or MetaCyc_GJBR_1911_MONOMER or MetaCyc_GJBR_1913_MONOMER or MetaCyc_GJBR_1914_MONOMER or MetaCyc_GJBR_7700_MONOMER or MetaCyc_GJBR_7701_MONOMER

155. NADH:acceptor oxidoreductase, EC 1.6.99.3, 1.6.99.5
   H(+) + NADH(2-) + an oxidized electron acceptor <-> AH2 + NAD(+)  (intracellular)
   Genes: MetaCyc_GJBR_1328_MONOMER or MetaCyc_GJBR_2524_MONOMER or MetaCyc_GJBR_3021_MONOMER or MetaCyc_GJBR_4045_MONOMER

156. D-amino-acid:(acceptor) oxidoreductase (deaminating), EC 1.4.99.1
   H2O + a D-amino acid + an oxidized electron acceptor <-> H(+) + NH4(+) + AH2 + a 2-oxocarboxylate  (intracellular)
   Genes: MetaCyc_GJBR_1214_MONOMER or MetaCyc_GJBR_4588_MONOMER

157. MNXR61632_i, EC 1.3.99.4
   3-oxosteroid + an oxidized electron acceptor <-> a 3-oxo-D1-steroid + AH2  (intracellular)
   Genes: MetaCyc_GJBR_4467_MONOMER

158. MNXR62664_i, EC 1.3.99.4
   an oxidized electron acceptor + cholest-4-en-3-one <-> cholest-dien-3-one + AH2  (intracellular)
   Genes: MetaCyc_GJBR_4467_MONOMER

159. MNXR62676_i, EC 1.3.99.4
   3-oxo-23,24-bisnorchol-4-en-22-oyl-CoA + an oxidized electron acceptor <-> 3-one-23,24-bisnorchol-1,4-dien-22-yl-CoA + AH2  (intracellular)
   Genes: MetaCyc_GJBR_4467_MONOMER

160. Isoquinoline:acceptor 1-oxidoreductase (hydroxylating), EC 1.3.99.16
   H2O + isoquinoline + an oxidized electron acceptor <-> AH2 + isoquinolin-1(2H)-one  (intracellular)
   Genes: MetaCyc_GJBR_1939_MONOMER or MetaCyc_GJBR_2189_MONOMER or MetaCyc_GJBR_2190_MONOMER or MetaCyc_GJBR_2317_MONOMER or MetaCyc_GJBR_2318_MONOMER or MetaCyc_GJBR_2632_MONOMER or MetaCyc_GJBR_2633_MONOMER or MetaCyc_GJBR_3102_MONOMER or MetaCyc_GJBR_3103_MONOMER or MetaCyc_GJBR_5718_MONOMER or MetaCyc_GJBR_5719_MONOMER or MetaCyc_GJBR_7543_MONOMER

161. MNXR62096_i
   cyclohexa-1,5-diene-1-carbonyl-CoA(4-) + AH2 <-> cyclohex-1-ene-1-carboxyl-CoA + an oxidized electron acceptor  (intracellular)

162. MNXR63485_i, EC 1.97.1.3
   AH2 + poly(sulfide) macromolecule <-> poly(sulfide) macromolecule + hydrogen sulfide + an oxidized electron acceptor  (intracellular)
   Genes: MetaCyc_GJBR_2631_MONOMER

163. D-Gluconate:acceptor 2-oxidoreductase, EC 1.1.99.3
   AH2 + 2-dehydro-D-gluconate <-> D-gluconate + an oxidized electron acceptor  (intracellular)

164. MNXR63686_i, EC 1.1.1.-
   H(+) + 2-dehydro-L-idonate + AH2 <-> L-sorbosone 2,6-lactone + H2O + an oxidized electron acceptor  (intracellular)
   Genes: MetaCyc_GJBR_489_MONOMER or MetaCyc_GJBR_2615_MONOMER

165. MNXR63616_i
   L-xylo-hexos-2-ulose <-> L-sorbosone 2,6-lactone  (intracellular)

166. MNXR63618_i
   H(+) + ascorbate + AH2 <-> L-sorbosone 1,4-lactone + an oxidized electron acceptor  (intracellular)
   Genes: MetaCyc_GJBR_489_MONOMER or MetaCyc_GJBR_2615_MONOMER

167. MNXR63617_i
   L-xylo-hexos-2-ulose <-> L-sorbosone 1,4-lactone  (intracellular)

168. MNXR62680_i, EC 1.3.99.-
   AH2 + (2E)-3-[(3aS,4S,5R,7aS)-5-hydroxy-7a-methyl-1-oxo-octahydro-1H-inden-4-yl]prop-2-enoyl-CoA <-> 5-hydroxy-3-[(3aS,4S,5R,7aS)-7a-methyl-1,5-dioxo-octahydro-1H-inden-4-yl]propanoyl-CoA + an oxidized electron acceptor  (intracellular)
   Genes: MetaCyc_GJBR_6829_MONOMER

169. MNXR22342_i, EC 1.1.1.145
   H(+) + NADPH + 3-[(3aS,4S,7aS)-7a-methyl-1,5-dioxo-octahydro-1H-inden-4-yl]propanoyl-CoA <-> 5-hydroxy-3-[(3aS,4S,5R,7aS)-7a-methyl-1,5-dioxo-octahydro-1H-inden-4-yl]propanoyl-CoA + NADP(+)  (intracellular)

170. MNXR5632_i, EC 1.1.1.-, 1.1.1.42
   H(+) + oxalatosuccinate(3-) + NADPH <-> D-threo-isocitrate(3-) + NADP(+)  (intracellular)
   Genes: MetaCyc_GJBR_5188_MONOMER

171. MNXR3069_i, EC 1.1.1.42
   D-threo-isocitrate(3-) + NADP(+) <-> CO(2) + 2-oxoglutarate + NADPH  (intracellular)
   Genes: MetaCyc_GJBR_5188_MONOMER

172. MNXR62060_i, EC 1.14.11.16
   CO(2) + succinate(2-) + peptide-3-hydroxy-L-aspartate <-> a [protein]-L-aspartate + 2-oxoglutarate + dioxygen  (intracellular)
   Genes: MetaCyc_GJBR_5430_MONOMER

173. MNXR36702_i, EC 1.14.11.2
   CO(2) + succinate(2-) + a [procollagen] trans 4-hyroxy-L-proline <-> 2-oxoglutarate + dioxygen + procollagen L-proline  (intracellular)
   Genes: MetaCyc_GJBR_1265_MONOMER

174. L-Lysine:2-oxoglutarate 6-aminotransferase, EC 2.6.1.36
   2-oxoglutarate + L-lysinium(1+) <-> allysine zwitterion + L-glutamate  (intracellular)

175. MNXR35949_i, EC 3.4.19.9
   H2O + a glutathione-toxin conjugate <-> a [Cys-Gly]-S-conjugate + L-glutamate  (intracellular)
   Genes: MetaCyc_GJBR_4378_MONOMER

176. MNXR63216_i, EC 3.4.19.9
   H2O + folate <-> folate + L-glutamate  (intracellular)
   Genes: MetaCyc_GJBR_4378_MONOMER

177. MNXR12826_i, EC 3.4.17.11
   H2O + folate <-> 4-\{[(2-amino-4-hydroxypteridin-6-yl)methyl]amino\}benzoate + glutamate(1-)  (intracellular)
   Genes: MetaCyc_GJBR_1157_MONOMER or MetaCyc_GJBR_5032_MONOMER

178. MNXR63159_i, EC 3.4.19.9
   H2O + 4-hydroxy-2-nonenal-glutathione conjugate <-> L-glutamate + 4-hydroxy-2-nonenal-[Cys-Gly] conjugate  (intracellular)

179. MNXR61606_i, EC 2.6.1.57
   2-oxoglutarate + aromatic amino acid <-> L-glutamate + an aromatic oxo-acid  (intracellular)
   Genes: MetaCyc_GJBR_595_MONOMER or MetaCyc_GJBR_4038_MONOMER

180. L-glutamate:ferredoxin oxidoreductase (deaminating), EC 1.4.7.1
   3 H(+) + NH4(+) + 2 reduced ferredoxin + 2-oxoglutarate <-> 2 oxidized ferredoxin + H2O + L-glutamate  (intracellular)
   Genes: MetaCyc_GJBR_7188_MONOMER

181. 3-(indol-3-yl)pyruvate:ferredoxin oxidoreductase (decarboxylating,CoA-indole-acetylating), EC 1.2.7.8
   CO(2) + reduced ferredoxin + indol-3-ylacetyl-CoA(4-) <-> CoA + oxidized ferredoxin + 3-(indol-3-yl)pyruvate  (intracellular)
   Genes: MetaCyc_GJBR_3084_MONOMER or MetaCyc_GJBR_3085_MONOMER or MetaCyc_GJBR_4798_MONOMER

182. hydrogen:NAD+, ferredoxin oxidoreductase, EC 1.12.1.4
   5 H(+) + NADH(2-) + 2 reduced ferredoxin <-> 2 oxidized ferredoxin + NAD(+) + 2 H2  (intracellular)
   Genes: MetaCyc_GJBR_465_MONOMER

183. MNXR61480_i, EC 1.2.7.3
   CO(2) + 2 reduced ferredoxin + succinyl-CoA <-> CoA + 2 oxidized ferredoxin + 2-oxoglutarate  (intracellular)
   Genes: MetaCyc_GJBR_6048_MONOMER or MetaCyc_GJBR_6049_MONOMER

184. MNXR61454_i, EC 1.14.11.9
   (2S)-flavanone + 2-oxoglutarate + dioxygen <-> a dihydroflavonol + CO(2) + succinate(2-)  (intracellular)
   Genes: MetaCyc_GJBR_2396_MONOMER

185. MNXR20554_i, EC 1.2.4.4
   (S)-3-methyl-2-oxovalerate + an [apo BCAA dehydrogenase E2 protein] N6-lipoyl-L-lysine <-> [lipoamide acyltransferase] N6-S-[2-methylbutanoyl]dihydrolipoyl-L-lysine + CO(2)  (intracellular)

186. MNXR37192_i, EC 2.3.1.168
   2-methylbutanoyl-CoA + an [apo BCAA dehydrogenase E2 protein] N6-dihydrolipoyl-L-lysine <-> [lipoamide acyltransferase] N6-S-[2-methylbutanoyl]dihydrolipoyl-L-lysine + CoA  (intracellular)

187. (S)-3-methyl-2-oxopentanoate:NAD+ 2-oxidoreductase (CoA-methylbutanoylating), EC 1.2.1.-, 1.2.1.25
   CoA + (S)-3-methyl-2-oxovalerate + NAD(+) <-> NADH(2-) + CO(2) + 2-methylbutanoyl-CoA  (intracellular)
   Genes: MetaCyc_GJBR_385_MONOMER

188. MNXR36760_i, EC 1.3.8.5
   an oxidized electron-transfer flavoprotein + 2-methylbutanoyl-CoA <-> a reduced electron-transfer flavoprotein + 2-methylbut-2-enoyl-CoA  (intracellular)

189. MNXR20180_i, EC 1.3.8.1
   crotonoyl-CoA(4-) + a reduced electron-transfer flavoprotein <-> an oxidized electron-transfer flavoprotein + butanoyl-CoA  (intracellular)

190. MNXR24757_i, EC 1.5.8.3
   H2O + an oxidized electron-transfer flavoprotein + sarcosine <-> a reduced electron-transfer flavoprotein + glycine + formaldehyde  (intracellular)

191. MNXR63112_i, EC 1.3.8.7
   an oxidized electron-transfer flavoprotein + decanoyl-CoA <-> a reduced electron-transfer flavoprotein + trans-dec-2-enoyl-CoA  (intracellular)
   Genes: MetaCyc_GJBR_638_MONOMER or MetaCyc_GJBR_639_MONOMER or MetaCyc_GJBR_671_MONOMER or MetaCyc_GJBR_672_MONOMER or MetaCyc_GJBR_781_MONOMER or MetaCyc_GJBR_1898_MONOMER or MetaCyc_GJBR_2386_MONOMER or MetaCyc_GJBR_2410_MONOMER or MetaCyc_GJBR_2434_MONOMER or MetaCyc_GJBR_2435_MONOMER or MetaCyc_GJBR_2436_MONOMER or MetaCyc_GJBR_2455_MONOMER or MetaCyc_GJBR_2456_MONOMER or MetaCyc_GJBR_2467_MONOMER or MetaCyc_GJBR_2779_MONOMER or MetaCyc_GJBR_2951_MONOMER or MetaCyc_GJBR_3136_MONOMER or MetaCyc_GJBR_3147_MONOMER or MetaCyc_GJBR_3399_MONOMER or MetaCyc_GJBR_3410_MONOMER or MetaCyc_GJBR_4102_MONOMER or MetaCyc_GJBR_4647_MONOMER or MetaCyc_GJBR_4888_MONOMER or MetaCyc_GJBR_4922_MONOMER or MetaCyc_GJBR_4931_MONOMER or MetaCyc_GJBR_5179_MONOMER or MetaCyc_GJBR_6391_MONOMER or MetaCyc_GJBR_6829_MONOMER or MetaCyc_GJBR_6830_MONOMER or MetaCyc_GJBR_6831_MONOMER or MetaCyc_GJBR_6845_MONOMER or MetaCyc_GJBR_7228_MONOMER or MetaCyc_GJBR_7229_MONOMER or MetaCyc_GJBR_7517_MONOMER

192. MNXR62459_i, EC 1.3.8.7
   an oxidized electron-transfer flavoprotein + a medium-chain 2,3,4-saturated fatty acyl CoA <-> a reduced electron-transfer flavoprotein + a medium-chain trans-2,3-dehydroacyl-CoA  (intracellular)
   Genes: MetaCyc_GJBR_638_MONOMER or MetaCyc_GJBR_639_MONOMER or MetaCyc_GJBR_671_MONOMER or MetaCyc_GJBR_672_MONOMER or MetaCyc_GJBR_781_MONOMER or MetaCyc_GJBR_1898_MONOMER or MetaCyc_GJBR_2386_MONOMER or MetaCyc_GJBR_2410_MONOMER or MetaCyc_GJBR_2434_MONOMER or MetaCyc_GJBR_2435_MONOMER or MetaCyc_GJBR_2436_MONOMER or MetaCyc_GJBR_2455_MONOMER or MetaCyc_GJBR_2456_MONOMER or MetaCyc_GJBR_2467_MONOMER or MetaCyc_GJBR_2779_MONOMER or MetaCyc_GJBR_2951_MONOMER or MetaCyc_GJBR_3136_MONOMER or MetaCyc_GJBR_3147_MONOMER or MetaCyc_GJBR_3399_MONOMER or MetaCyc_GJBR_3410_MONOMER or MetaCyc_GJBR_4102_MONOMER or MetaCyc_GJBR_4647_MONOMER or MetaCyc_GJBR_4888_MONOMER or MetaCyc_GJBR_4922_MONOMER or MetaCyc_GJBR_4931_MONOMER or MetaCyc_GJBR_5179_MONOMER or MetaCyc_GJBR_6391_MONOMER or MetaCyc_GJBR_6829_MONOMER or MetaCyc_GJBR_6830_MONOMER or MetaCyc_GJBR_6831_MONOMER or MetaCyc_GJBR_6845_MONOMER or MetaCyc_GJBR_7228_MONOMER or MetaCyc_GJBR_7229_MONOMER or MetaCyc_GJBR_7517_MONOMER

193. MNXR61857_i, EC 1.3.8.-
   an oxidized electron-transfer flavoprotein + a 2,3,4-saturated fatty acyl CoA <-> a reduced electron-transfer flavoprotein + a trans-2-enoyl-CoA  (intracellular)
   Genes: MetaCyc_GJBR_638_MONOMER or MetaCyc_GJBR_639_MONOMER or MetaCyc_GJBR_671_MONOMER or MetaCyc_GJBR_672_MONOMER or MetaCyc_GJBR_781_MONOMER or MetaCyc_GJBR_1898_MONOMER or MetaCyc_GJBR_2386_MONOMER or MetaCyc_GJBR_2410_MONOMER or MetaCyc_GJBR_2434_MONOMER or MetaCyc_GJBR_2435_MONOMER or MetaCyc_GJBR_2436_MONOMER or MetaCyc_GJBR_2455_MONOMER or MetaCyc_GJBR_2456_MONOMER or MetaCyc_GJBR_2467_MONOMER or MetaCyc_GJBR_2779_MONOMER or MetaCyc_GJBR_2951_MONOMER or MetaCyc_GJBR_3136_MONOMER or MetaCyc_GJBR_3147_MONOMER or MetaCyc_GJBR_3399_MONOMER or MetaCyc_GJBR_3410_MONOMER or MetaCyc_GJBR_4102_MONOMER or MetaCyc_GJBR_4647_MONOMER or MetaCyc_GJBR_4888_MONOMER or MetaCyc_GJBR_4922_MONOMER or MetaCyc_GJBR_4931_MONOMER or MetaCyc_GJBR_5179_MONOMER or MetaCyc_GJBR_6391_MONOMER or MetaCyc_GJBR_6829_MONOMER or MetaCyc_GJBR_6830_MONOMER or MetaCyc_GJBR_6831_MONOMER or MetaCyc_GJBR_6845_MONOMER or MetaCyc_GJBR_7228_MONOMER or MetaCyc_GJBR_7229_MONOMER or MetaCyc_GJBR_7517_MONOMER

194. MNXR20413_i, EC 1.3.8.-
   an oxidized electron-transfer flavoprotein + glutaryl-CoA(5-) <-> a reduced electron-transfer flavoprotein + trans-glutaconyl-CoA  (intracellular)
   Genes: MetaCyc_GJBR_2345_MONOMER

195. MNXR20414_i, EC 1.3.8.6
   CO(2) + crotonoyl-CoA(4-) + a reduced electron-transfer flavoprotein <-> an oxidized electron-transfer flavoprotein + glutaryl-CoA(5-)  (intracellular)
   Genes: MetaCyc_GJBR_2345_MONOMER

196. MNXR62076_i, EC 1.3.8.-
   an oxidized electron-transfer flavoprotein + propanoyl-CoA <-> a reduced electron-transfer flavoprotein + acryloyl-CoA(4-)  (intracellular)

197. MNXR63858_i, EC 1.3.8.4
   an oxidized electron-transfer flavoprotein + isovaleryl-CoA <-> a reduced electron-transfer flavoprotein + 3-methylcrotonyl-CoA  (intracellular)
   Genes: MetaCyc_GJBR_4520_MONOMER or MetaCyc_GJBR_6386_MONOMER

198. MNXR62030_i, EC 6.4.1.4
   H(+) + ADP + phosphate + 3-methylglutaconyl-CoA <-> ATP + bicarbonate + 3-methylcrotonyl-CoA  (intracellular)
   Genes: MetaCyc_GJBR_3867_MONOMER

199. MNXR6776_i, EC 4.1.1.31
   oxaloacetate + phosphate <-> bicarbonate + phosphoenolpyruvate  (intracellular)
   Genes: MetaCyc_GJBR_2785_MONOMER

200. MNXR61460_i, EC 1.2.1.27
   H(+) + NADH(2-) + bicarbonate + propanoyl-CoA <-> CoA + H2O + 2-methyl-3-oxopropanoate + NAD(+)  (intracellular)
   Genes: MetaCyc_GJBR_3409_MONOMER

201. MNXR22092_i, EC 1.18.1.3
   H(+) + a reduced 2[4Fe-4s] ferredoxin + NAD(+) <-> NADH(2-) + an oxidized 2[4Fe-4s] ferredoxin  (intracellular)
   Genes: MetaCyc_GJBR_2695_MONOMER or MetaCyc_GJBR_1525_MONOMER or MetaCyc_GJBR_2686_MONOMER or MetaCyc_GJBR_3459_MONOMER or MetaCyc_GJBR_4139_MONOMER or MetaCyc_GJBR_7168_MONOMER

202. MNXR20352_i, EC 1.18.1.3
   H(+) + 2 a reduced [2Fe-2S] ferredoxin + NAD(+) <-> NADH(2-) + 2 an oxidized [2Fe-2S] ferredoxin  (intracellular)
   Genes: MetaCyc_GJBR_2695_MONOMER or MetaCyc_GJBR_1525_MONOMER or MetaCyc_GJBR_2686_MONOMER or MetaCyc_GJBR_3459_MONOMER or MetaCyc_GJBR_4139_MONOMER or MetaCyc_GJBR_7168_MONOMER

203. MNXR23982_i
   H2O + dimethyl sulfide + NAD(+) <-> H(+) + NADH(2-) + dimethyl sulfoxide  (intracellular)
   Genes: MetaCyc_GJBR_5491_MONOMER

204. MNXR52032_i, EC 1.8.5.3
   H2O + dimethyl sulfide + a menaquinone <-> a menaquinol + dimethyl sulfoxide  (intracellular)
   Genes: MetaCyc_GJBR_5491_MONOMER

205. MNXR61451_i, EC 1.12.5.1
   H2 + a menaquinone <-> a menaquinol  (intracellular)
   Genes: MetaCyc_GJBR_1912_MONOMER

206. MNXR63934_i, EC 1.3.5.3
   protoporphyrinogen(2-) + 3 a menaquinone <-> 3 a menaquinol + Protoporphyrin  (intracellular)

207. MNXR52452_i, EC 1.1.5.4
   a menaquinol + oxaloacetate <-> a menaquinone + (S)-malate  (intracellular)

208. MNXR63898_i, EC 1.12.99.6
   2 H(+) + H2 + a menaquinone <-> 2 H(+) + a menaquinol  (intracellular)
   Genes: MetaCyc_GJBR_465_MONOMER or MetaCyc_GJBR_446_MONOMER or MetaCyc_GJBR_1911_MONOMER or MetaCyc_GJBR_1913_MONOMER or MetaCyc_GJBR_1914_MONOMER or MetaCyc_GJBR_7700_MONOMER or MetaCyc_GJBR_7701_MONOMER

209. MNXR52112_i, EC 1.3.5.4
   succinate(2-) + a menaquinone <-> a menaquinol + fumarate(2-)  (intracellular)
   Genes: MetaCyc_GJBR_223_MONOMER

210. MNXR62553_i, EC 1.7.5.2
   H2O + dinitrogen oxide + a menaquinone <-> 2 nitric oxide + a menaquinol  (intracellular)
   Genes: MetaCyc_GJBR_2001_MONOMER or MetaCyc_GJBR_2002_MONOMER

211. MNXR52426_i, EC 1.7.5.1
   2 H(+) + nitrite + H2O + a menaquinone <-> 2 H(+) + nitrate + a menaquinol  (intracellular)
   Genes: MetaCyc_GJBR_1788_MONOMER or MetaCyc_GJBR_1789_MONOMER or MetaCyc_GJBR_6545_MONOMER

212. nitric oxide, NADPH2:oxygen oxidoreductase, EC 1.14.12.17
   H(+) + 2 nitrate + NADP(+) <-> 2 nitric oxide + 2 dioxygen + NADPH  (intracellular)
   Genes: MetaCyc_GJBR_2680_MONOMER

213. R09996
   dioxygen + dinitrogen <-> 2 nitric oxide  (intracellular)

214. MNXR62051_i, EC 1.7.2.1
   H2O + nitric oxide + ferricytochrome c <-> 2 H(+) + nitrite + a reduced c-type cytochrome  (intracellular)
   Genes: MetaCyc_GJBR_6544_MONOMER

215. MNXR63084_i
   a reduced c-type cytochrome + an oxidized cytochrome c554 <-> a reduced cytochrome c554 + ferricytochrome c  (intracellular)

216. MNXR64192_i, EC 1.8.2.1
   H2O + 2 ferricytochrome c + HSO(3)(-) <-> 2 a reduced c-type cytochrome + sulfate  (intracellular)
   Genes: MetaCyc_GJBR_3503_MONOMER or MetaCyc_GJBR_4677_MONOMER

217. MNXR61914_i, EC 1.9.3.1
   2 H2O + 4 ferricytochrome c <-> 4 a reduced c-type cytochrome + dioxygen  (intracellular)
   Genes: MetaCyc_GJBR_2655_MONOMER or MetaCyc_GJBR_2656_MONOMER or MetaCyc_GJBR_2657_MONOMER or MetaCyc_GJBR_794_MONOMER or MetaCyc_GJBR_795_MONOMER or MetaCyc_GJBR_799_MONOMER

218. MNXR62050_i, EC 1.7.2.5
   H2O + 2 ferricytochrome c + dinitrogen oxide <-> 2 H(+) + 2 a reduced c-type cytochrome + 2 nitric oxide  (intracellular)
   Genes: MetaCyc_GJBR_2001_MONOMER or MetaCyc_GJBR_2002_MONOMER

219. MNXR61920_i, EC 1.1.2.4
   2 H(+) + 2 a reduced c-type cytochrome + pyruvate <-> 2 ferricytochrome c + (R)-lactate  (intracellular)
   Genes: MetaCyc_GJBR_2281_MONOMER or MetaCyc_GJBR_5482_MONOMER or MetaCyc_GJBR_5874_MONOMER

220. MNXR61446_i, EC 1.1.2.5
   2 H(+) + 2 a reduced cytochrome c-553 + pyruvate <-> 2 an oxidized cytochrome c-553 + (R)-lactate  (intracellular)
   Genes: MetaCyc_GJBR_2030_MONOMER

221. MNXR49244_i, EC 1.1.5.-
   pyruvate + an electron-transfer-related quinol <-> an electron-transfer-related quinone + (R)-lactate  (intracellular)
   Genes: MetaCyc_GJBR_2030_MONOMER

222. MNXR22275_i, EC 1.7.9.-
   H2O + 2 an oxidized pseudoazurin + dinitrogen oxide <-> 2 H(+) + a reduced pseudoazurin + 2 nitric oxide  (intracellular)
   Genes: MetaCyc_GJBR_2001_MONOMER or MetaCyc_GJBR_2002_MONOMER

223. MNXR5353_i, EC 1.14.13.-
   H2O + benzyl alcohol + NAD(+) <-> H(+) + NADH(2-) + dioxygen + toluene  (intracellular)
   Genes: MetaCyc_GJBR_3461_MONOMER

224. MNXR62331_i, EC 1.2.1.27
   H(+) + NADH(2-) + bicarbonate + propanoyl-CoA <-> CoA + H2O + NAD(+) + (S)-methylmalonate semialdehyde  (intracellular)

225. RXN-14056
   (R)-methylmalonate-semialdehyde <-> (S)-methylmalonate semialdehyde  (intracellular)

226. MNXR61443_i, EC 1.1.1.178
   H(+) + NADH(2-) + 2-methylacetoacetyl-CoA(4-) <-> 2-methyl-3-hydroxybutyryl-CoA + NAD(+)  (intracellular)
   Genes: MetaCyc_GJBR_6834_MONOMER

227. MNXR64201_i, EC 4.2.1.17
   H2O + 2-methylbut-2-enoyl-CoA <-> 2-methyl-3-hydroxybutyryl-CoA  (intracellular)
   Genes: MetaCyc_GJBR_717_MONOMER or MetaCyc_GJBR_1716_MONOMER or MetaCyc_GJBR_2377_MONOMER or MetaCyc_GJBR_2504_MONOMER or MetaCyc_GJBR_2510_MONOMER or MetaCyc_GJBR_2553_MONOMER or MetaCyc_GJBR_2667_MONOMER or MetaCyc_GJBR_2694_MONOMER or MetaCyc_GJBR_2775_MONOMER or MetaCyc_GJBR_2778_MONOMER or MetaCyc_GJBR_2783_MONOMER or MetaCyc_GJBR_2857_MONOMER or MetaCyc_GJBR_3407_MONOMER or MetaCyc_GJBR_3411_MONOMER or MetaCyc_GJBR_4388_MONOMER or MetaCyc_GJBR_4875_MONOMER or MetaCyc_GJBR_5039_MONOMER or MetaCyc_GJBR_5478_MONOMER or MetaCyc_GJBR_5487_MONOMER or MetaCyc_GJBR_6368_MONOMER or MetaCyc_GJBR_6807_MONOMER or MetaCyc_GJBR_6824_MONOMER or MetaCyc_GJBR_6833_MONOMER or MetaCyc_GJBR_7230_MONOMER or MetaCyc_GJBR_7232_MONOMER

228. RXN-13773
   L-gluconate: C6H11O7 + NAD(+) <-> 5-dehydro-L-gluconate: C6H9O7 + NADH(2-) + H(+)  (intracellular)

229. RXN-13771
   L-glucose + NAD(+) <-> L-glucono-1,5-lactone: C6H10O6 + NADH(2-) + H(+)  (intracellular)

230. MNXR22908_i, EC 1.1.1.1
   H(+) + NADH(2-) + 2-methylbutanal <-> 2-methylbutan-1-ol + NAD(+)  (intracellular)
   Genes: MetaCyc_GJBR_1167_MONOMER or MetaCyc_GJBR_3758_MONOMER or MetaCyc_GJBR_4618_MONOMER or MetaCyc_GJBR_4924_MONOMER or MetaCyc_GJBR_5260_MONOMER or MetaCyc_GJBR_236_MONOMER or MetaCyc_GJBR_2665_MONOMER or MetaCyc_GJBR_3455_MONOMER or MetaCyc_GJBR_3649_MONOMER or MetaCyc_GJBR_4321_MONOMER or MetaCyc_GJBR_5079_MONOMER or MetaCyc_GJBR_5133_MONOMER or MetaCyc_GJBR_5393_MONOMER or MetaCyc_GJBR_5505_MONOMER or MetaCyc_GJBR_5716_MONOMER or MetaCyc_GJBR_6844_MONOMER

231. MNXR22689_i, EC 1.1.1.1
   H(+) + NADH(2-) + 3-indoleglycolaldehyde <-> NAD(+) + indole-3-glycol  (intracellular)
   Genes: MetaCyc_GJBR_1167_MONOMER or MetaCyc_GJBR_3758_MONOMER or MetaCyc_GJBR_4618_MONOMER or MetaCyc_GJBR_4924_MONOMER or MetaCyc_GJBR_5260_MONOMER or MetaCyc_GJBR_236_MONOMER or MetaCyc_GJBR_2665_MONOMER or MetaCyc_GJBR_3455_MONOMER or MetaCyc_GJBR_3649_MONOMER or MetaCyc_GJBR_4321_MONOMER or MetaCyc_GJBR_5079_MONOMER or MetaCyc_GJBR_5133_MONOMER or MetaCyc_GJBR_5393_MONOMER or MetaCyc_GJBR_5505_MONOMER or MetaCyc_GJBR_5716_MONOMER or MetaCyc_GJBR_6844_MONOMER

232. MNXR21032_i, EC 1.1.1.1
   H(+) + NADH(2-) + (5-hydroxyindol-3-yl)acetaldehyde <-> NAD(+) + 5-hydroxytryptophol  (intracellular)
   Genes: MetaCyc_GJBR_1167_MONOMER or MetaCyc_GJBR_3758_MONOMER or MetaCyc_GJBR_4618_MONOMER or MetaCyc_GJBR_4924_MONOMER or MetaCyc_GJBR_5260_MONOMER or MetaCyc_GJBR_236_MONOMER or MetaCyc_GJBR_2665_MONOMER or MetaCyc_GJBR_3455_MONOMER or MetaCyc_GJBR_3649_MONOMER or MetaCyc_GJBR_4321_MONOMER or MetaCyc_GJBR_5079_MONOMER or MetaCyc_GJBR_5133_MONOMER or MetaCyc_GJBR_5393_MONOMER or MetaCyc_GJBR_5505_MONOMER or MetaCyc_GJBR_5716_MONOMER or MetaCyc_GJBR_6844_MONOMER

233. MNXR62210_i, EC 2.4.1.17
   H(+) + 5-hydroxytryptophol glucuronide + UDP <-> 5-hydroxytryptophol + UDP-alpha-D-glucuronate(3-)  (intracellular)
   Genes: MetaCyc_GJBR_3929_MONOMER

234. MNXR62181_i, EC 2.4.1.17
   H(+) + UDP + tetraiodothyroacetate ether glucuronide <-> UDP-alpha-D-glucuronate(3-) + tetraiodothyroacetate  (intracellular)
   Genes: MetaCyc_GJBR_3929_MONOMER

235. MNXR62182_i, EC 2.4.1.17
   UDP + tetraiodothyroacetate ester glucuronide <-> UDP-alpha-D-glucuronate(3-) + tetraiodothyroacetate  (intracellular)
   Genes: MetaCyc_GJBR_3929_MONOMER

236. MNXR62184_i, EC 2.4.1.17
   H(+) + UDP + triiodothyroacetate ether glucuronide <-> 3,3',5-triiodothyroacetate + UDP-alpha-D-glucuronate(3-)  (intracellular)
   Genes: MetaCyc_GJBR_3929_MONOMER

237. MNXR62183_i, EC 2.4.1.17
   UDP + triiodothyroacetate ester glucuronide <-> 3,3',5-triiodothyroacetate + UDP-alpha-D-glucuronate(3-)  (intracellular)
   Genes: MetaCyc_GJBR_3929_MONOMER

238. MNXR58379_i, EC 2.4.1.17
   H(+) + UDP + mycophenolic acid phenolic glucuronide <-> mycophenolate + UDP-alpha-D-glucuronate(3-)  (intracellular)
   Genes: MetaCyc_GJBR_3929_MONOMER

239. MNXR58378_i, EC 2.4.1.17
   UDP + mycophenolic acid O-acyl-glucuronide <-> mycophenolate + UDP-alpha-D-glucuronate(3-)  (intracellular)
   Genes: MetaCyc_GJBR_3929_MONOMER

240. MNXR62178_i, EC 2.4.1.17
   H(+) + 3,5,3'-triiodo-L-thyronine phenolic β-D-glucuronide + UDP <-> 3,3',5-triiodo-L-thyronine + UDP-alpha-D-glucuronate(3-)  (intracellular)
   Genes: MetaCyc_GJBR_3929_MONOMER

241. MNXR62180_i, EC 2.4.1.17
   H(+) + 3,5,3'-triiodo-L-thyronine acyl β-D-glucuronide + UDP <-> 3,3',5-triiodo-L-thyronine + UDP-alpha-D-glucuronate(3-)  (intracellular)
   Genes: MetaCyc_GJBR_3929_MONOMER